Organism: Serratia marcescens subsp. marcescens Db11
Category: Metabolite Pathway / Metabolic
Propagated by homology from SMP0653536

Description
The metabolism of 1-Acyl-sn-glycero-3-phosphoethanolamine compounds represents a tightly coordinated sequence of biosynthetic and degradative processes that connect lipid metabolism with central carbon pathways such as glycolysis. The pathway typically begins with the formation of glycerol 3-phosphate, generated through the NADPH-dependent reduction of dihydroxyacetone phosphate (DHAP) by glycerol-3-phosphate dehydrogenase, linking the lipid pathway to glycolytic intermediates. This glycerol 3-phosphate then serves as a foundational scaffold for phospholipid biosynthesis. In the first acylation step, glycerol-3-phosphate acyltransferase transfers an acyl group from a corresponding acyl-CoA (such as lauroyl-, myristoyl-, or palmitoyl-CoA) to the sn-1 position, producing a lysophosphatidic acid (LysoPA) species. A second acyl chain, typically unsaturated, is added at the sn-2 position by 1-acylglycerol-3-phosphate O-acyltransferase, forming a fully acylated phosphatidic acid (PA). This PA is then activated by CDP-diglyceride synthetase using cytidine triphosphate (CTP) to yield CDP-diacylglycerol (CDP-DG), a key intermediate in the biosynthesis of phospholipids. Through the action of phosphatidylserine synthase, L-serine is incorporated to form phosphatidylserine (PS), which is subsequently decarboxylated by phosphatidylserine decarboxylase to produce phosphatidylethanolamine (PE). This PE can then undergo N-acylation of its ethanolamine headgroup, catalyzed by phospholipase A1, which transfers an additional acyl group (often saturated) from an acyl-CoA to form 1-Acyl-sn-glycero-3-phosphoethanolamine (N-acyl-PE). At this point, the N-acyl-PE molecule may function as a membrane-associated signaling or structural lipid. However, it can also be routed back into central metabolism. Glycerophosphoryl diester phosphodiesterase hydrolyzes the compound to yield 1-acyl-sn-glycerol 3-phosphate, ethanolamine, and a proton. The liberated ethanolamine is further catabolized by ethanolamine ammonia-lyase, which converts it into acetaldehyde and ammonia. Acetaldehyde is then oxidized by acetaldehyde dehydrogenase in the presence of NAD⁺ and Coenzyme A to form acetyl-CoA, a core metabolic intermediate that feeds directly into the TCA cycle or glycolysis via the acetyl-CoA.

Pathway: 2-Acyl-sn-glycero-3-phosphoglycerol (N-C16:0) metabolism (SMP0698999)